D-Alanine metabolism in Leuconostoc gasicomitatum (strain DSM 15947 / CECT 5767 / JCM 12535 / LMG 18811 / TB1-10)
Subsystem of Path2Models BMID000000140265, a genome-scale metabolic model of Leuconostoc gasicomitatum (strain DSM 15947 / CECT 5767 / JCM 12535 / LMG 18811 / TB1-10). It holds 3 reactions and 8 genes.
The model assigns no subsystems; reactions are grouped by the KEGG pathway of their KEGG reaction, so a group may be only a fragment of its pathway. Arrows are two-way because the pipeline did not curate directions.

1. D-alanine:D-alanine ligase (ADP-forming) (MNXR614_i), EC 6.3.2.4
   H(+) + D-alanyl-D-alanine + ADP + phosphate ⇌ 2 D-alanine zwitterion + ATP  (intracellular)
   Genes: LEGAS_RS01700 or MetaCyc_GHH1_1182_MONOMER

2. alanine racemase (MNXR626_i), EC 5.1.1.1
   D-alanine zwitterion ⇌ L-alanine zwitterion  (intracellular)
   Genes: alr or alr or MetaCyc_GHH1_1048_MONOMER or MetaCyc_GHH1_1049_MONOMER

3. D-Alanine:poly(ribitol phosphate) ligase (AMP-forming) (MNXR6700_i), EC 6.1.1.13
   H(+) + diphosphate(3-) + AMP + O-D-alanyl-poly(ribitol phosphate) ⇌ D-alanine zwitterion + poly(ribitol phosphate) + ATP  (intracellular)
   Genes: dltA or dltC or MetaCyc_GHH1_1199_MONOMER

Genes: LEGAS_RS01700, MetaCyc_GHH1_1182_MONOMER, alr, MetaCyc_GHH1_1048_MONOMER, MetaCyc_GHH1_1049_MONOMER, dltA, dltC, MetaCyc_GHH1_1199_MONOMER